EMBL GEMs Enhydrobacter aerosaccus ATCC 27094: Central Metabolism
Organism: Enhydrobacter aerosaccus ATCC 27094
5 reactions and 8 genes.
The model file names no subsystems; reactions are grouped by the subsystem or pathway that their identifiers have in BiGG, VMH, KEGG or MetaCyc, so a group may be only a fragment of its pathway.

reaction | equation | compartment | EC | gene rule | PMID
G3PD: Glycerol-3-phosphate dehydrogenase (FAD) | FAD + Glycerol 3-phosphate => Dihydroxyacetone phosphate + FADH2 | cytosol | 1.1.99.5 | WP_085931830.1 | -
GHBDHy: Gamma-hydroxybutyrate dehydrogenase (NADPH) | H+ + NADPH + Succinic semialdehyde <=> Gamma-hydroxybutyrate + NADP+ | cytosol | 1.1.1.-, 1.1.1. | WP_085933425.1 | -
INS2D: Inositol 2-dehydrogenase | Myo-Inositol + NAD+ => H+ + NADH + 2-Inosose | cytosol | 1.1.1.18 | WP_085932333.1 | -
OCOAT1: 3-oxoacid CoA-transferase (Succinyl-CoA: acetoacetate) | Acetoacetate + Succinyl-CoA => Acetoacetyl-CoA + Succinate | cytosol | 2.8.3.5 | WP_085934532.1 or WP_085934533.1 or (WP_085934532.1 and WP_085934533.1) or (WP_085934533.1 and WP_085935817.1) | -
PPDK: Pyruvate,phosphate dikinase. | ATP + Phosphate + Pyruvate => AMP + H+ + Phosphoenolpyruvate + Diphosphate | cytosol | 2.7.9.1 | WP_085937439.1 or WP_085937792.1 | -